The Consensus Genome-Scale Metabolic Model of Yeast (hongzhonglu/digital_cell_course): Alternate carbon metabolism
Organism: Saccharomyces cerevisiae S288C
9 reactions and 2 genes.

reaction | equation | compartment | EC | gene rule | PMID
Fatty aldehyde dehydrogenase HFD1 (EC 1.2.1.3) | H2O + NAD + trans-3-Chloroallyl aldehyde <=> 2 H+ + NADH + trans-3-Chloroacrylic acid | cytoplasm | 1.2.1.3 | HFD1 | -
Fatty aldehyde dehydrogenase HFD1 (EC 1.2.1.3) | H2O + NAD + cis-3-Chloroallyl aldehyde <=> 2 H+ + NADH + cis-3-Chloroacrylic acid | cytoplasm | 1.2.1.3 | HFD1 | -
Chloroacetaldehyde:NAD+ oxidoreductase | H2O + NAD + Chloroacetaldehyde <=> 2 H+ + NADH + Chloroacetic acid | cytoplasm | 1.2.1.3 | HFD1 | -
Aldehyde:NAD+ oxidoreductase | H2O + NAD + Perillyl aldehyde <=> 2 H+ + NADH + Perillic acid | cytoplasm | 1.2.1.3 | HFD1 | -
beta-glucosidase (methyl-alpha-D-glucoside) | H2O + methyl alpha-D-glucopyranoside <=> D-glucose + methanol | cytoplasm | 3.2.1.21 | - | -
arabinose reductase (D-arabinose) | D-arabinose + H+ + NADPH => NADP(+) + D-arabinitol | cytoplasm | - | - | -
D-arabinose 1-dehydrogenase (NADP) | D-arabinose + NADP(+) => D-arabinono-1,4-lactone + H+ + NADPH | cytoplasm | 1.1.1.117 | ARA1 | -
Carboxylic ester hydrolases | acetate + H+ + Hydroquinone => H2O + 4-hydroxyphenyl acetate | cytoplasm | 3.1.1.-, 3.1.1.2 | - | -
3-oxopropanoate carboxy-lyase | H+ + 3-oxopropanoate => acetaldehyde + CO2 | cytoplasm | 4.1.1.-, 4.2.1.155 | - | -